Organism: Bos taurus
Category: Metabolic
Propagated by homology from PW026067

## Reactions among these elements
1. Dihydroxyacetone phosphate + NADH => Glycerol 3-phosphate + NAD; enzyme: Glycerol-3-phosphate dehydrogenase [NAD(+)], cytoplasmic (GPD1)
2. Docosadienoyl-CoA + Glycerol 3-phosphate => Coenzyme A + LysoPA(22:2(13Z,16Z)/0:0); enzyme: Glycerol-3-phosphate acyltransferase (GNPAT)
3. LysoPA(22:2(13Z,16Z)/0:0) + Eicosapentaenoyl-CoA => Coenzyme A + PA(22:2(13Z,16Z)/20:5(5Z,8Z,11Z,14Z,17Z)); enzyme: 1-Acyl-sn-glycerol-3-phosphate acyltransferase
4. PA(22:2(13Z,16Z)/20:5(5Z,8Z,11Z,14Z,17Z)) + Water => DG(22:2(13Z,16Z)/20:5(5Z,8Z,11Z,14Z,17Z)/0:0) + Phosphate; enzyme: Phosphatidate phosphatase
5. DG(22:2(13Z,16Z)/20:5(5Z,8Z,11Z,14Z,17Z)/0:0) + Docosadienoyl-CoA => TG(22:2(13Z,16Z)/20:5(5Z,8Z,11Z,14Z,17Z)/22:2(13Z,16Z)) + Coenzyme A; enzyme: Diacylglycerol O-acyltransferase

## Proteins
Glycerol-3-phosphate dehydrogenase [NAD(+)], cytoplasmic (GPD1, Q5EA88)

## Metabolites
Coenzyme A; DG(22:2(13Z,16Z)/20:5(5Z,8Z,11Z,14Z,17Z)/0:0); Dihydroxyacetone phosphate; Docosadienoyl-CoA; Eicosapentaenoyl-CoA; Glycerol 3-phosphate; Hydrogen Ion; LysoPA(22:2(13Z,16Z)/0:0); NAD; NADH; PA(22:2(13Z,16Z)/20:5(5Z,8Z,11Z,14Z,17Z)); Phosphate; TG(22:2(13Z,16Z)/20:5(5Z,8Z,11Z,14Z,17Z)/22:2(13Z,16Z)); Water

## Description
A triglyceride (TG, triacylglycerol, TAG, or triacylglyceride) is an ester derived from glycerol and three fatty acids. Triglycerides are the main constituents of body fat in humans and other animals, as well as vegetable fat. They are also present in the blood to enable the bidirectional transference of adipose fat and blood glucose from the liver, and are a major component of human skin oils. (Wikipedia) De novo biosynthesis of triglycerides is also known as the phosphatidic acid pathway, and it is mainly associated with the liver and adipose tissue. All membrane-localized enzymes are coloured dark green in the image. First, dihydroxyacetone phosphate (or glycerone phosphate) from glycolysis is used by the cytosolic enzyme glycerol-3-phosphate dehydrogenase [NAD(+)] to synthesize sn-glycerol 3-phosphate. Second, the mitochondrial outer membrane enzyme glycerol-3-phosphate acyltransferase esterifies an acyl-group to the sn-1 position of sn-glycerol 3-phosphate to form 1-acyl-sn-glycerol 3-phosphate (lysophosphatidic acid or LPA). The next three steps are localized to the endoplasmic reticulum membrane. The enzyme 1-acyl-sn-glycerol-3-phosphate acyltransferase converts LPA into phosphatidic acid (1,2-diacyl-sn-glycerol 3-phosphate) by esterifying an acyl-group to the sn-2 position of the glycerol backbone. Next, magnesium-dependent phosphatidate phosphatase catalyzes the conversion of phosphatidic acid into diacylglycerol. Last, the enzyme diacylglycerol O-acyltransferase synthesizes triacylglycerol from diacylglycerol and a fatty acyl-CoA.

Pathway: De Novo Triacylglycerol Biosynthesis TG(22:2(13Z,16Z)/20:5(5Z,8Z,11Z,14Z,17Z)/22:2(13Z,16Z)) (PW159103)